AGORA2 Enterococcus faecium E1613: Nucleotide interconversion
Organism: Enterococcus faecium E1613
57 reactions and 32 genes.

reaction | equation | compartment | EC | gene rule | PMID
Adenylate Kinase | AMP + ATP <=> 2 ADP | cytosol | 2.7.4.3 | 1138903.3.1884_17.peg | -
Adentylate Kinase (GTP) | AMP + GTP <=> ADP + GDP | cytosol | 2.7.4.10, 2.7.4.4 | 1138903.3.1884_17.peg | -
Adenylate Cyclase | ATP => 3,5-cyclic AMP(1-) + Diphosphate | cytosol | 4.6.1.1 | OII_RS18555 or OII_RS18555 | -
ADPribose Diphosphatase | ADPribose + H2O => AMP + 2 H+ + alpha-D-Ribose 5-phosphate | cytosol | 3.6.1.13 | OII_RS06815 or OII_RS15450 | -
3, 5-Bisphosphate Nucleotidase | H2O + adenosine 3,5-bismonophosphate(4-) => AMP + phosphate | cytosol | 3.1.3.7, 3.1.3.97 | - | -
ATPcytidine 5-Phosphotransferase | ATP + Cytidine => ADP + CMP + H+ | cytosol | 2.7.1.213, 2.7.1.48 | OII_RS16135 | -
cytidine kinase (GTP) | Cytidine + GTP => CMP + GDP + H+ | cytosol | 2.7.1.213, 2.7.1.48 | OII_RS16135 | -
Cytidylate Kinase (CMP) | ATP + CMP <=> ADP + CDP | cytosol | 2.7.4.14, 2.7.4.25 | OII_RS09370 | -
adenylate kinase (CTP) | AMP + CTP <=> ADP + CDP | cytosol | - | 1138903.3.1884_17.peg | -
Nucleoside-Diphosphate Kinase (ATP:CDP) | ATP + CDP <=> ADP + CTP | cytosol | 2.7.4.6 | OII_RS14090 | -
ribonucleoside-triphosphate reductase (CTP) | CTP + Reduced thioredoxin => dCTP + H2O + Oxidized thioredoxin | cytosol | 1.17.4.2 | OII_RS07590 | -
adenylate kinase (dCTP) | AMP + dCTP <=> ADP + dCDP | cytosol | - | 1138903.3.1884_17.peg | -
Cytidylate Kinase (dCMP) | ATP + dCMP <=> ADP + dCDP | cytosol | 2.7.4.13, 2.7.4.14, 2.7.4.25 | OII_RS09370 | -
Nucleoside-Diphosphate Kinase (ATP:dCDP) | ATP + dCDP <=> ADP + dCTP | cytosol | 2.7.4.6 | OII_RS14090 | -
Ribonucleoside-Diphosphate Reductase (CDP) | CDP + Reduced thioredoxin => dCDP + H2O + Oxidized thioredoxin | cytosol | 1.17.4.1 | OII_RS14000 and OII_RS18310 and OII_RS18315 | -
Deoxyadenosine Kinase | ATP + 2-deoxyadenosine => ADP + dAMP(2-) + H+ | cytosol | 2.7.1.145, 2.7.1.74, 2.7.1.76 | (OII_RS07450 or OII_RS16375 or OII_RS17455) and (OII_RS16375 or OII_RS17455 or OII_RS07450) | -
ATP:AMP Phosphotransferase Ec:2.7.4.11 | ATP + dAMP(2-) <=> ADP + dADP | cytosol | 2.7.4.11 | OII_RS15685 | -
adenylate kinase (dATP) | AMP + dATP <=> ADP + dADP | cytosol | - | 1138903.3.1884_17.peg | -
guanylate kinase (GMPdATP) | dATP + GMP <=> dADP + GDP | cytosol | 2.7.4.8 | OII_RS10920 or OII_RS14575 | -
Nucleoside-Diphosphate Kinase (ATP:dADP) | ATP + dADP <=> ADP + dATP | cytosol | 2.7.4.6 | OII_RS14090 | -
Deoxyuridine Kinase (ATP:Deoxyuridine) | ATP + Deoxyuridine => ADP + dUMP + H+ | cytosol | 2.7.1.145, 2.7.1.21 | OII_RS17935 | -
Thymidylate Synthase | dUMP + 5,10-Methylenetetrahydrofolate => 7,8-Dihydrofolate + dTMP | cytosol | 2.1.1.45 | 1138903.3.597_20.peg | -
DTMP Kinase | ATP + dTMP => ADP + dTDP | cytosol | 2.7.4.12, 2.7.4.13, 2.7.4.9 | OII_RS07550 | -
adenylate kinase (dTTP) | AMP + dTTP <=> ADP + dTDP | cytosol | - | 1138903.3.1884_17.peg | -
Nucleoside-Diphosphate Kinase (ATP:dTDP) | ATP + dTDP <=> ADP + dTTP | cytosol | 2.7.4.6 | OII_RS14090 | -
Deoxyuridine Phosphorylase | Deoxyuridine + phosphate <=> 2-Deoxy-D-ribose 1-phosphate + uracil | cytosol | 2.4.2.1, 2.4.2.2, 2.4.2.3, 2.4.2.4 | (OII_RS15530 or OII_RS15525) or OII_RS15485 | -
Nucleoside-Diphosphate Kinase (ATP:GDP) | ATP + GDP <=> ADP + GTP | cytosol | 2.7.4.6 | OII_RS14090 | -
Nucleoside-Diphosphate Kinase (ATP:UDP) | ATP + UDP <=> ADP + UTP | cytosol | 2.7.4.6 | 1138903.3.1568_16.peg | -
CTP Synthase (NH3) | ATP + Ammonium + UTP => ADP + CTP + 2 H+ + phosphate | cytosol | 6.3.4.2 | OII_RS14195 | -
UTPcytidine 5-phosphotransferase | Cytidine + UTP => CMP + H+ + UDP | cytosol | 2.7.1.48 | OII_RS16135 | -
ribonucleoside-triphosphate reductase (UTP) | Reduced thioredoxin + UTP => dUTP + H2O + Oxidized thioredoxin | cytosol | 1.17.4.2 | OII_RS07590 | -
adenylate kinase (dUTP) | AMP + dUTP <=> ADP + dUDP | cytosol | - | 1138903.3.1884_17.peg | -
Nucleoside-Diphosphate Kinase (ATP:dUDP) | ATP + dUDP <=> ADP + dUTP | cytosol | 2.7.4.6 | OII_RS14090 | -
Uridine triphosphate:AMP phosphotransferase | AMP + UTP <=> ADP + UDP | cytosol | 2.7.4.10 | 1138903.3.1884_17.peg | -
Purine-Nucleoside Phosphorylase (Adenosine) | Adenosine + phosphate <=> Adenine + alpha-D-Ribose 1-phosphate | cytosol | 2.4.2.1 | OII_RS15525 or OII_RS15530 | -
adenine deaminase | Adenine + H2O + H+ => Hypoxanthine + Ammonium | cytosol | 3.5.4.2 | OII_RS18740 | -
Purine-Nucleoside Phosphorylase (Xanthosine) | phosphate + xanthosine <=> alpha-D-Ribose 1-phosphate + Xanthine | cytosol | 2.4.2.-, 2.4.2.1 | OII_RS15525 or OII_RS15530 | -
Ribonucleoside-Diphosphate Reductase (ADP) | ADP + Reduced thioredoxin => dADP + H2O + Oxidized thioredoxin | cytosol | 1.17.4.1 | OII_RS18310 and OII_RS14000 and OII_RS18315 | -
Ribonucleoside-Diphosphate Reductase (GDP) | GDP + Reduced thioredoxin => dGDP + H2O + Oxidized thioredoxin | cytosol | 1.17.4.1 | OII_RS18315 and OII_RS18310 and OII_RS14000 | -
adenylate kinase (dGTP) | AMP + dGTP <=> ADP + dGDP | cytosol | - | 1138903.3.1884_17.peg | -
Deoxyguanylate Kinase (dGMP:ATP) | ATP + dGMP <=> ADP + dGDP | cytosol | 2.7.4.12, 2.7.4.13, 2.7.4.8 | OII_RS14575 or OII_RS10920 | -
Nucleoside-Diphosphate Kinase (ATP:dGDP) | ATP + dGDP <=> ADP + dGTP | cytosol | 2.7.4.6 | OII_RS14090 | -
Nucleoside triphosphate tripolyhydrolase | dGTP + H2O => Deoxyguanosine + triphosphate(5-) | cytosol | 3.1.5.1 | OII_RS13480 | -
ATP:Deoxyguanosine 5-Phosphotransferase | ATP + Deoxyguanosine => ADP + dGMP + H+ | cytosol | 2.7.1.113 | (OII_RS07450 or OII_RS17455 or OII_RS16375) and (OII_RS07450 or OII_RS16375 or OII_RS17455) | -
adenylate kinase (Inorganic triphosphate) | AMP + triphosphate(5-) <=> ADP + Diphosphate | cytosol | 2.7.4.3 | OII_RS15685 | -
Ribonucleoside-Diphosphate Reductase (UDP) | Reduced thioredoxin + UDP => dUDP + H2O + Oxidized thioredoxin | cytosol | 1.17.4.1 | OII_RS18315 and OII_RS14000 and OII_RS18310 | -
ribonucleoside-triphosphate reductase (ATP) | ATP + Reduced thioredoxin => dATP + H2O + Oxidized thioredoxin | cytosol | 1.17.4.2 | OII_RS07590 | -
ribonucleoside-triphosphate reductase (GTP) | GTP + Reduced thioredoxin => dGTP + H2O + Oxidized thioredoxin | cytosol | 1.17.4.2 | OII_RS07590 | -
Thymidine Kinase (ATP:Thymidine) | ATP + Thymidine => ADP + dTMP + H+ | cytosol | 2.7.1.145, 2.7.1.21 | OII_RS17935 | -
uridylate kinase (UMP) | ATP + UMP => ADP + UDP | cytosol | 2.7.4.22 | 1138903.3.1179_15.peg | -
Adenylosuccinate Synthase | L-aspartate + GTP + IMP => N6-(1,2-Dicarboxyethyl)-AMP + GDP + 2 H+ + phosphate | cytosol | 6.3.4.4 | 1138903.3.1815.peg | -
ITPcytidine 5-phosphotransferase | Cytidine + ITP(3-) => CMP + H+ + IDP(3-) | cytosol | 2.7.4.14 | OII_RS09370 | -
Nucleoside-Diphosphate Kinase (ATP:IDP) | ATP + IDP(3-) <=> ADP + ITP(3-) | cytosol | 2.7.4.6 | OII_RS14090 | -
Guanylate Kinase (GMP:ATP) | ATP + GMP <=> ADP + GDP | cytosol | 2.7.4.8 | OII_RS10920 or OII_RS14575 | -
GMP Reductase | GMP + 2 H+ + NADPH => IMP + NADP+ + Ammonium | cytosol | 1.7.1.7 | 1138903.3.703.peg | -
IMP Dehydrogenase | H2O + IMP + NAD+ => H+ + NADH + Xanthosine 5-phosphate | cytosol | 1.1.1.205 | 1138903.3.1837_19.peg | -
GMP Synthase | ATP + L-glutamine + H2O + Xanthosine 5-phosphate => AMP + L-glutamate + GMP + 2 H+ + Diphosphate | cytosol | 6.3.5.2 | 1138903.3.1787_17.peg | -

Genes: OII_RS18740, 1138903.3.1884_17.peg, OII_RS15685, OII_RS18555, OII_RS06815, OII_RS15450, 1138903.3.1815.peg, OII_RS14195, OII_RS16135, OII_RS09370, OII_RS07450, OII_RS16375, OII_RS17455, OII_RS14575, OII_RS10920, OII_RS07550, OII_RS17935, OII_RS15530, OII_RS15525, OII_RS15485, 1138903.3.703.peg, 1138903.3.1787_17.peg, 1138903.3.1837_19.peg, OII_RS14090, 1138903.3.1568_16.peg, OII_RS13480, OII_RS18310, OII_RS14000, OII_RS18315, OII_RS07590, 1138903.3.597_20.peg, 1138903.3.1179_15.peg